Pathway: Phosphotransferase system (PTS) - Rhizobium sp. Y9
KEGG pathway rhiy02060
Organism: Rhizobium sp. Y9 (Prokaryotes > Bacteria > Alphaproteobacteria > Rhizobium)
Genes are placed on KEGG's reference pathway by orthology. The organism may not use every step.
Only part of this genome's gene assignments is listed here.
Class: Environmental Information Processing > Membrane transport

[Interactions and regulation (reference wiring, genes placed by orthology)]
- D-Mannose is linked to BLX90_11785 [manXa] (relation type not given).
- BLX90_11785 [manXa] is linked to D-Mannose 6-phosphate (relation type not given).

[Genes]
- BLX90_11785: PTS fructose transporter subunit IIA [K02793; EC 2.7.1.191]
- BLX90_19540: phosphoenolpyruvate--protein phosphotransferase [K08484; EC 2.7.3.9]
